One subsystem of Serinicoccus-marinus (paromita98/RECONSTRUCTION-OF-GENOME-SCALE-METABOLIC-MODEL), a genome-scale metabolic model of Serinicoccus marinus: 7 reactions and 3 genes.

1. L-Cysteine hydrogen-sulfide-lyase (deaminating; pyruvate-forming), EC 4.4.1.1, 4.2.1.15
   H2O + L-Cysteine => H+ + Pyruvate + NH3 + H2S  (cytosol)
   Genes: NZ_CP043808_1_2848723_2850042 or NZ_CP043808_1_2942709_2941543 or NZ_CP043808_1_397214_396249

2. L-Cystine L-Cysteine-lyase (deaminating), EC 4.4.1.1, 4.2.1.15
   H2O + L-Cystine <=> Pyruvate + NH3 + Thiocysteine  (cytosol)
   Genes: NZ_CP043808_1_2848723_2850042 or NZ_CP043808_1_2942709_2941543 or NZ_CP043808_1_397214_396249

3. Cystathionine L-homocysteine-lyase (deaminating), EC 4.4.1.13, 4.4.1.6, 4.4.1.8
   H2O + Cystathionine => Pyruvate + NH3 + Homocysteine  (cytosol)

4. Selenocystathionine L-homocysteine-lyase (deaminating), EC 4.4.1.13, 4.4.1.6, 4.4.1.8
   H2O + Selenocystathionine => Pyruvate + NH3 + Selenohomocysteine  (cytosol)

5. S-Alkyl-L-cysteine alkylthiol-lyase (deaminating), EC 4.4.1.13, 4.4.1.6, 4.4.1.8
   H2O + H+ + S-Alkyl-L-cysteine => Pyruvate + NH3 + Alkyl thiol  (cytosol)

6. RS-CH2-CH(NH3+)COO- thiol-lyase (deaminating), EC 4.4.1.13, 4.4.1.6, 4.4.1.8
   H2O + H+ + S-Aryl-L-cysteine => Pyruvate + NH3 + RSH  (cytosol)

7. L-cystathionine L-homocysteine-lyase (deaminating; pyruvate-forming), EC 4.4.1.13, 4.4.1.6, 4.4.1.8
   H2O + (2R)-2-azaniumyl-4-{[(2R)-2-azaniumyl-2-carboxylatoethyl]sulfanyl}butanoate => Pyruvate + NH3 + Homocysteine  (cytosol)

Genes: NZ_CP043808_1_2848723_2850042, NZ_CP043808_1_2942709_2941543, NZ_CP043808_1_397214_396249

Subsystem: glucosinolate biosynthesis from phenylalanine